SRR9205675.asm1 (Gibbons-Lab/2021_microbiome_course_data): Heavy Metal Tolerance
Organism: an organism or community that the file does not name
4 reactions and 3 genes.
The model file names no subsystems; reactions are grouped by the subsystem or pathway that their identifiers have in BiGG, VMH, KEGG or MetaCyc, so a group may be only a fragment of its pathway.

1. Cadmium  Cd2  transport out via proton antiport  cytosolexternal (CD2t5)
   Cadmium [cytosol] + H+ [periplasm] → Cadmium [extracellular space] + H+ [cytosol]
   Genes: k141_156_23 and k141_162_5 and k141_162_6

2. Cadmium  Cd2  transport out via proton antiport  periplasmexternal (CD2t6)
   Cadmium [periplasm] + H+ [periplasm] → Cadmium [extracellular space] + H+ [cytosol]
   Genes: k141_156_23 and k141_162_5 and k141_162_6

3. Zinc  Zn2  transport out via proton antiport  cytosolexternal (ZN2t5)
   H+ [periplasm] + Zinc [cytosol] → H+ [cytosol] + Zinc [extracellular space]
   Genes: k141_156_23 and k141_162_5 and k141_162_6

4. Zinc  Zn2  transport out via proton antiport  periplasmexternal (ZN2t6)
   H+ [periplasm] + Zinc [periplasm] → H+ [cytosol] + Zinc [extracellular space]
   Genes: k141_156_23 and k141_162_5 and k141_162_6